One subsystem of output_orthofinder_from_IAI1 (PaulineGHG/aucomana), a genome-scale metabolic model of an organism or community that the file does not name: 10 reactions and 14 genes.

1. fructose-bisphosphate aldolase class I
   β-D-fructose 1,6-bisphosphate ⇌ glycerone phosphate + D-glyceraldehyde 3-phosphate  (cytosol)
   Genes: (CP000802_1_2223) or (CP000802_1_3080)

2. triosephosphate isomerase
   D-glyceraldehyde 3-phosphate ⇌ glycerone phosphate  (cytosol)
   Genes: CP000802_1_4149

3. transketolase 2, thiamin-binding
   D-sedoheptulose 7-phosphate + D-glyceraldehyde 3-phosphate ⇌ D-ribose 5-phosphate + D-xylulose 5-phosphate  (cytosol)
   Genes: (CP000802_1_3090) or (CP000802_1_2583)

4. ribose 5-phosphate isomerase, constitutive
   D-ribose 5-phosphate ⇌ D-ribulose 5-phosphate  (cytosol)
   Genes: CP000802_1_3069

5. D-ribulose-5-phosphate 3-epimerase
   D-ribulose 5-phosphate ⇌ D-xylulose 5-phosphate  (cytosol)
   Genes: CP000802_1_3584

6. transketolase 2, thiamin-binding
   D-erythrose 4-phosphate + D-xylulose 5-phosphate ⇌ β-D-fructofuranose 6-phosphate + D-glyceraldehyde 3-phosphate  (cytosol)
   Genes: (CP000802_1_3090) or (CP000802_1_2583)

7. transaldolase A
   D-sedoheptulose 7-phosphate + D-glyceraldehyde 3-phosphate ⇌ β-D-fructofuranose 6-phosphate + D-erythrose 4-phosphate  (cytosol)
   Genes: (CP000802_1_2582) or (CP000802_1_0009)

8. glyceraldehyde-3-phosphate dehydrogenase C
   D-glyceraldehyde 3-phosphate + phosphate + NAD+ ⇌ H+ + 3-phospho-D-glyceroyl phosphate + NADH  (cytosol)
   Genes: (CP000802_1_1855) or (CP000802_1_1494)

9. phosphoglycerate kinase
   3-phospho-D-glycerate + ATP ⇌ 3-phospho-D-glyceroyl phosphate + ADP  (cytosol)
   Genes: CP000802_1_3081

10. fructose-1,6-bisphosphatase I
   β-D-fructose 1,6-bisphosphate + H2O → phosphate + β-D-fructofuranose 6-phosphate  (cytosol)
   Genes: (CP000802_1_4484) or (CP000802_1_4155)

Subsystem: formaldehyde assimilation III (dihydroxyacetone cycle)